Cardiolipin Biosynthesis CL(i-12:0/14:0/i-19:0/21:0) (SMP0231225)

Organism: Homo sapiens
Category: Metabolite Pathway / Metabolic

Summary:
Cardiolipin (CL) is an important component of the inner mitochondrial membrane where it constitutes about 20% of the total lipid composition. It is essential for the optimal function of numerous enzymes that are involved in mitochondrial energy metabolism (Wikipedia). Cardiolipin biosynthesis occurs mainly in the mitochondria, but there also exists an alternative synthesis route for CDP-diacylglycerol that takes place in the endoplasmic reticulum. This second route may supplement this pathway. All membrane-localized enzymes are coloured dark green in the image. First, dihydroxyacetone phosphate (or glycerone phosphate) from glycolysis is used by the cytosolic enzyme glycerol-3-phosphate dehydrogenase [NAD(+)] to synthesize sn-glycerol 3-phosphate. Second, the mitochondrial outer membrane enzyme glycerol-3-phosphate acyltransferase esterifies an acyl-group to the sn-1 position of sn-glycerol 3-phosphate to form 1-acyl-sn-glycerol 3-phosphate (lysophosphatidic acid or LPA). Third, the enzyme 1-acyl-sn-glycerol-3-phosphate acyltransferase converts LPA into phosphatidic acid (PA or 1,2-diacyl-sn-glycerol 3-phosphate) by esterifying an acyl-group to the sn-2 position of the glycerol backbone. PA is then transferred to the inner mitochondrial membrane to continue cardiolipin synthesis. Fourth, magnesium-dependent phosphatidate cytidylyltransferase catalyzes the conversion of PA into CDP-diacylglycerol. Fifth, CDP-diacylglycerol--glycerol-3-phosphate 3-phosphatidyltransferase synthesizes phosphatidylglycerophosphate (PGP). Sixth, phosphatidylglycerophosphatase and protein-tyrosine phosphatase dephosphorylates PGP to form phosphatidylglycerol (PG). Last, cardiolipin synthase catalyzes the synthesis of cardiolipin by transferring a phosphatidyl group from a second CDP-diacylglycerol to PG. It requires a divalent metal cation cofactor.

Reactions among these elements:
1. Dihydroxyacetone phosphate + NADH => Glycerol 3-phosphate + NAD; catalyst: Glycerol-3-phosphate dehydrogenase [NAD(+)], cytoplasmic (GPD1)
2. Isododecanoyl-CoA + Glycerol 3-phosphate => Coenzyme A + LysoPA(i-12:0/0:0); catalyst: Glycerol-3-phosphate acyltransferase (GPAM)

Proteins:
Glycerol-3-phosphate dehydrogenase [NAD(+)], cytoplasmic (GPD1, P21695); 1-Acyl-sn-glycerol-3-phosphate acyltransferase epsilon (AGPAT5, Q9NUQ2); Phosphatidate cytidylyltransferase 2 (CDS2, O95674); CDP-diacylglycerol--glycerol-3-phosphate 3-phosphatidyltransferase, mitochondrial (PGS1, Q32NB8); Phosphatidylglycerophosphatase and protein-tyrosine phosphatase 1 (PTPMT1, Q8WUK0); Cardiolipin synthase (CRLS1, Q9UJA2); Glycerol-3-phosphate acyltransferase

Genes in the diagram:
GPAM

Metabolites:
Coenzyme A; Cytidine monophosphate; Cytidine triphosphate; Dihydroxyacetone phosphate; Glycerol 3-phosphate; Hydrogen Ion; Isododecanoyl-CoA; LysoPA(i-12:0/0:0); NAD; NADH; PG(16:0/16:0); Phosphate; Pyrophosphate; Tetradecanoyl-CoA ; Water

References:
PMID 16678169, PMID 21173190, PMID 22409430, PMID 18238778, PMID 24549054, PMID 7772607, PMID 14702039, PMID 17974005